De Novo Triacylglycerol Biosynthesis TG(18:1(9Z)/16:1(9Z)/18:4(6Z,9Z,12Z,15Z)) (SMP0022275, PW023150)

Organism: Homo sapiens
Category: Metabolite Pathway / Metabolic

Summary:
A triglyceride (TG, triacylglycerol, TAG, or triacylglyceride) is an ester derived from glycerol and three fatty acids. Triglycerides are the main constituents of body fat in humans and other animals, as well as vegetable fat. They are also present in the blood to enable the bidirectional transference of adipose fat and blood glucose from the liver, and are a major component of human skin oils. (Wikipedia) De novo biosynthesis of triglycerides is also known as the phosphatidic acid pathway, and it is mainly associated with the liver and adipose tissue. All membrane-localized enzymes are coloured dark green in the image. First, dihydroxyacetone phosphate (or glycerone phosphate) from glycolysis is used by the cytosolic enzyme glycerol-3-phosphate dehydrogenase [NAD(+)] to synthesize sn-glycerol 3-phosphate. Second, the mitochondrial outer membrane enzyme glycerol-3-phosphate acyltransferase esterifies an acyl-group to the sn-1 position of sn-glycerol 3-phosphate to form 1-acyl-sn-glycerol 3-phosphate (lysophosphatidic acid or LPA). The next three steps are localized to the endoplasmic reticulum membrane. The enzyme 1-acyl-sn-glycerol-3-phosphate acyltransferase converts LPA into phosphatidic acid (1,2-diacyl-sn-glycerol 3-phosphate) by esterifying an acyl-group to the sn-2 position of the glycerol backbone. Next, magnesium-dependent phosphatidate phosphatase catalyzes the conversion of phosphatidic acid into diacylglycerol. Last, the enzyme diacylglycerol O-acyltransferase synthesizes triacylglycerol from diacylglycerol and a fatty acyl-CoA.

Proteins:
Glycerol-3-phosphate acyltransferase 1, mitochondrial (GPAM, Q9HCL2); Glycerol-3-phosphate dehydrogenase [NAD(+)], cytoplasmic (GPD1, P21695); 1-acyl-sn-glycerol-3-phosphate acyltransferase alpha (AGPAT1, Q99943); Diacylglycerol O-acyltransferase 1 (DGAT1, O75907); Phosphatidate phosphatase LPIN1 (LPIN1, Q14693)

Metabolites:
Coenzyme A; DG(18:1(9Z)/16:1(9Z)/0:0); Dihydroxyacetone phosphate; Glycerol 3-phosphate; Hydrogen Ion; LPA(18:1(9Z)/0:0); NAD; NADH; Oleoyl-CoA; PA(18:1(9Z)/16:1(9Z)); Palmitoleyl-CoA; Phosphate; Stearidonoyl-CoA; TG(18:1(9Z)/16:1(9Z)/18:4(6Z,9Z,12Z,15Z)); Water

Steps:
1. NADH + Dihydroxyacetone phosphate + Hydrogen Ion => NAD + Glycerol 3-phosphate; catalyst: Glycerol-3-phosphate dehydrogenase [NAD(+)], cytoplasmic (GPD1)
2. Oleoyl-CoA + Glycerol 3-phosphate => Coenzyme A + LPA(18:1(9Z)/0:0); catalyst: Glycerol-3-phosphate acyltransferase 1, mitochondrial (GPAM)
3. LPA(18:1(9Z)/0:0) + Palmitoleyl-CoA => Coenzyme A + PA(18:1(9Z)/16:1(9Z)); catalyst: 1-acyl-sn-glycerol-3-phosphate acyltransferase alpha (AGPAT1)
4. PA(18:1(9Z)/16:1(9Z)) + Water => DG(18:1(9Z)/16:1(9Z)/0:0) + Phosphate; catalyst: Phosphatidate phosphatase LPIN1 (LPIN1)
5. DG(18:1(9Z)/16:1(9Z)/0:0) + Stearidonoyl-CoA => Coenzyme A + TG(18:1(9Z)/16:1(9Z)/18:4(6Z,9Z,12Z,15Z)); catalyst: Diacylglycerol O-acyltransferase 1 (DGAT1)

Linked pathways:
Glycolysis via Dihydroxyacetone phosphate

References:
PMID 18238778, PMID 21873652, PMID 16214399, PMID 8944226, PMID 24549054, PMID 7772607, PMID 14702039, PMID 17974005